A KEGG organism pathway
Organism: Leuconostoc mesenteroides KFRI-MG (Prokaryotes > Bacteria > Bacilli > Leuconostoc)
Genes are placed on KEGG's reference pathway by orthology. The organism may not use every step.

## Reaction sequence 1
1. D-Glucose 1-phosphate => dTDP-glucose. dTTP + D-Glucose 1-phosphate <=> Diphosphate + dTDP-glucose (R02328, EC 2.7.7.24). Catalysed by glucose-1-phosphate thymidylyltransferase: LMES_1201.
2. dTDP-glucose => dTDP-4-oxo-6-deoxy-D-glucose. dTDP-glucose <=> dTDP-4-oxo-6-deoxy-D-glucose + H2O (R06513, EC 4.2.1.46). Catalysed by dTDP-glucose 4,6-dehydratase: LMES_1199.
3. dTDP-4-oxo-6-deoxy-D-glucose <=> dTDP-4-dehydro-beta-L-rhamnose (R06514, EC 5.1.3.13). Catalysed by dTDP-4-dehydrorhamnose 3,5-epimerase: LMES_1200.
4. dTDP-4-dehydro-beta-L-rhamnose => dTDP-L-rhamnose. dTDP-L-rhamnose + NADP+ <=> dTDP-4-dehydro-beta-L-rhamnose + NADPH + H+ (R02777, EC 1.1.1.133). Catalysed by dTDP-4-dehydrorhamnose reductase: LMES_1198.

## Further reactions
- D-Glucose 1-phosphate <=> D-Glucose 6-phosphate (R08639, EC 5.4.2.2). Catalysed by phosphoglucomutase: LMES_0534.
- 1D-myo-Inositol 3-phosphate => myo-Inositol. 1D-myo-Inositol 3-phosphate + H2O <=> myo-Inositol + Orthophosphate (R01187, EC 3.1.3.25). Catalysed by myo-inositol-1(or 4)-monophosphatase: LMES_1121.
- D-Glucose => D-Glucose 6-phosphate. ATP + D-Glucose <=> ADP + D-Glucose 6-phosphate (R00299, EC 2.7.1.2). Catalysed by glucokinase: LMES_0602.

The pathway described above: Streptomycin biosynthesis - Leuconostoc mesenteroides KFRI-MG
KEGG pathway lmk00521
Class: Metabolism > Biosynthesis of other secondary metabolites

Streptomycin is an aminocyclitol-aminoglycoside antibiotic produced by Streptomyces griseus. Streptomycin consists of aminocyclitol (streptidine), 6-deoxyhexose (streptose), and N-methyl-L-glucosamine moieties, which are formed by independent biosynthetic pathways. All of the moieties are derived from D-glucose. The streptidine moiety is synthesized via myo-inositol, which is then oxidized at C-1 and transaminated to give scyllo-inosamine. After phosphorylation, the compound is transamidinated by arginine. The same procedure is repeated at the C-3 position. The streptose moiety is made from D-glucose via a dTDP-glucose pathway. The exact biosynthetic route for the N-methyl-L-glucosamine moiety is unknown, though the biosynthetic gene cluster have been proposed.

## Modules complete in this genome
- dTDP-L-Rha biosynthesis, Glc-1P => dTDP-L-Rha (M00793)
